380_genome (pavan-kumar-s/community_modelling): L-threonine degradation III (to methylglyoxal)
Organism: an organism or community that the file does not name
5 reactions and 2 genes.

1. L-Threonine:NAD+ oxidoreductase, EC 1.1.1.103
   NAD + L-Threonine -> H+ + NADH + L-2-Amino-acetoacetate  (cytosol)
   Genes: NODE_15_34578_35597

2. Tyramine:oxygen oxidoreductase(deaminating)(flavin-containing), EC 1.4.3.4, 1.4.3.9
   H2O + O2 + Tyramine -> H2O2 + NH3 + 4-Hydroxyphenylacetaldehyde  (cytosol)
   Genes: NODE_3_81889_82989

3. Aminoacetone:oxygen oxidoreductase(deaminating)(flavin-containing), EC 1.4.3.4, 1.4.3.9
   H2O + O2 + Aminoacetone -> H2O2 + NH3 + 2-Oxopropanal  (cytosol)
   Genes: NODE_3_81889_82989

4. Phenethylamine:oxygen oxidoreductase (deaminating), EC 1.4.3.4, 1.4.3.9
   H2O + O2 + Phenethylamine -> H2O2 + NH3 + alpha-Tolualdehyde  (cytosol)
   Genes: NODE_3_81889_82989

5. 4-(2-Aminoethyl)-1,2-benzenediol:oxygen oxidoreductase(deaminating)(flavin-containing), EC 1.4.3.4, 1.4.3.9
   H2O + O2 + Dopamine -> H2O2 + NH3 + Protocatechuatealdehyde  (cytosol)
   Genes: NODE_3_81889_82989